Shewanella_baltica_A7_bc53_testmultiplegenomes (TheMEMOLab/SalmonMicrobialGenomeAtlas_SMGA): genome-scale metabolic model of Shewanella baltica
File Shewanella_baltica_A7_bc53_testmultiplegenomes.mat in the GitHub repository TheMEMOLab/SalmonMicrobialGenomeAtlas_SMGA.

The model has 1339 reactions, 1174 metabolites and 962 genes. Metabolites by compartment: cytosol 1054, extracellular space 120.
The model file names no subsystems; reactions are grouped by the subsystem or pathway that their identifiers have in BiGG, VMH, KEGG or MetaCyc, so a group may be only a fragment of its pathway.

Subsystems (reactions, genes):
- Reactions with no subsystem: 302, 262
- Transport: 137, 128
- Exchange/demand reaction: 119, 0
- Purine metabolism: 72, 60
- Pyrimidine metabolism: 69, 41
- Fatty acid biosynthesis: 34, 27
- Arginine and proline metabolism: 27, 42
- Glycine, serine and threonine metabolism: 26, 33
- Porphyrin and chlorophyll metabolism: 25, 22
- Alanine, aspartate and glutamate metabolism: 21, 44
- Cysteine and methionine metabolism: 21, 27
- Phenylalanine, tyrosine and tryptophan biosynthesis: 19, 17
- Valine, leucine and isoleucine degradation: 19, 17
- Ubiquinone and other terpenoid-quinone biosynthesis: 18, 20
- Pentose phosphate pathway: 18, 18
- Lipopolysaccharide biosynthesis: 18, 20
- Glycolysis / Gluconeogenesis: 17, 25
- Histidine metabolism: 15, 17
- Folate biosynthesis: 14, 19
- Fatty acid elongation: 14, 9
- Amino sugar and nucleotide sugar metabolism: 13, 14
- Nicotinate and nicotinamide metabolism: 13, 19
- Pantothenate and CoA biosynthesis: 13, 13
- Fatty Acid Degradation: 12, 11
- Citrate cycle (TCA cycle): 11, 10
- Lysine biosynthesis: 11, 9
- Valine, leucine and isoleucine biosynthesis: 11, 13
- Pyruvate metabolism: 10, 12
- Glyoxylate and dicarboxylate metabolism: 9, 19
- Riboflavin metabolism: 9, 9
- Vitamin B6 metabolism: 9, 8
- Propanoate metabolism: 9, 12
- One carbon pool by folate: 9, 8
- Starch and sucrose metabolism: 8, 9
- Terpenoid backbone biosynthesis: 8, 7
- biotin biosynthesis I: 8, 13
- Thiamine metabolism: 7, 4
- Peptidoglycan biosynthesis: 7, 6
- Glutathione metabolism: 6, 17
- Phenylalanine metabolism: 6, 14
- Galactose metabolism: 6, 10
- Biotin metabolism: 6, 5
- molybdenum cofactor biosynthesis: 6, 8
- Exchange and demand reactions: 5, 0
- superpathway of chorismate metabolism: 5, 4
- Methane metabolism: 5, 4
- Glycerophospholipid metabolism: 5, 5
- Streptomycin biosynthesis: 5, 13
- Nitrogen metabolism: 4, 4
- Lysine degradation: 4, 3
- beta-Alanine metabolism: 4, 6
- Carbon fixation in photosynthetic organisms: 4, 5
- Glycerolipid metabolism: 4, 7
- D-Glutamine and D-glutamate metabolism: 3, 4
- Sulfur metabolism: 3, 7
- Benzoate degradation: 3, 5
- Taurine and hypotaurine metabolism: 2, 2
- D-Alanine metabolism: 2, 2
- Carbon fixation pathways in prokaryotes: 2, 3
- Synthesis and degradation of ketone bodies: 2, 3
- Inositol phosphate metabolism: 2, 1
- Butanoate metabolism: 2, 9
- Tyrosine metabolism: 2, 2
- adenosylcobalamin biosynthesis II (aerobic): 2, 1
- long-chain fatty acid activation: 2, 7
- glycerol-3-phosphate to cytochrome bo oxidase electron transfer: 2, 1
- aerobic respiration I (cytochrome c): 2, 10
- thiazole biosynthesis II (aerobic bacteria): 2, 2
- bis(guanylyl molybdenum cofactor) biosynthesis: 2, 1
- (aminomethyl)phosphonate degradation: 1, 1
- iron reduction and absorption: 1, 0
- pyruvate fermentation to acetate and lactate I: 1, 3
- superoxide radicals degradation: 1, 1
- Pentose and glucuronate interconversions: 1, 1
- pentose phosphate pathway (oxidative branch) I: 1, 1
- glycerol degradation V: 1, 1
- superpathway of (Kdo)2-lipid A biosynthesis: 1, 1
- L-lysine biosynthesis I: 1, 1
- Fructose and mannose metabolism: 1, 1
- 2-deoxy-D-glucose 6-phosphate degradation: 1, 1
- L-valine degradation I: 1, 1
- Aminobenzoate degradation: 1, 5
- Biosynthesis of siderophore group nonribosomal peptides: 1, 2
- Selenocompound metabolism: 1, 1
- Caprolactam degradation: 1, 2
- Cyanoamino acid metabolism: 1, 2
- Tryptophan metabolism: 1, 0
- rubber biosynthesis: 1, 1
- superpathway of purine nucleotides de novo biosynthesis II: 1, 1
- formaldehyde oxidation II (glutathione-dependent): 1, 1
- ophiobolin F biosynthesis: 1, 1
- S-adenosyl-L-methionine cycle I: 1, 1
- Geraniol degradation: 1, 1
- 9-decynoate biosynthesis: 1, 4
- ATP biosynthesis: 1, 9
- superpathway of histidine, purine, and pyrimidine biosynthesis: 1, 1
- sporopollenin precursors biosynthesis: 1, 1
- Biosynthesis of unsaturated fatty acids: 1, 1
- Lipid A-core biosynthesis (E. coli K-12): 1, 1
- superpathway of methylglyoxal degradation: 1, 1
- pyruvate to cytochrome bo oxidase electron transfer: 1, 1
- bis(tungstenpterin) cofactor biosynthesis: 1, 3
- superpathway of phospholipid biosynthesis I (bacteria): 1, 1
- heterolactic fermentation: 1, 1
- thiamine diphosphate biosynthesis I (E. coli): 1, 1
- lipoate biosynthesis and incorporation III (Bacillus): 1, 1
- L-lysine degradation VII: 1, 0
- guanylyl molybdenum cofactor biosynthesis: 1, 1
- glycogen degradation I: 1, 2
- cytidylyl molybdenum cofactor biosynthesis: 1, 1
- biotin biosynthesis II: 1, 1
- pyoverdine I biosynthesis: 1, 1
- thiazole biosynthesis I (facultative anaerobic bacteria): 1, 1
- methylerythritol phosphate pathway I: 1, 1
- methanogenesis from H2 and CO2: 1, 1
- prenylated FMNH2 biosynthesis: 1, 1

Biomass reaction GramNegativeBiomass auto biomass: 40.1102 ATP + 35.5403 H2O + 0.00280616 Thiamine diphosphate + 0.00280616 Riboflavin + 0.00280616 Fe2+ + 0.00280616 Iron (Fe3+) + 0.00280616 Nicotinamide adenine dinucleotide + 0.00280616 Nicotinamide adenine dinucleotide phosphate + 0.219088 L-Glutamate + 0.219088 L-Glutamine + 0.00280616 Reduced glutathione + 0.00280616 Coenzyme A + 0.0908319 UTP + 0.00280616 FMN + 0.00280616 Flavin adenine dinucleotide oxidized + 0.00280616 Pyridoxal 5'-phosphate + 0.127801 L-Methionine + 0.00280616 S-Adenosyl-L-methionine + 0.179456 L-Serine + 0.427934 L-Alanine + 0.00280616 Protoheme + 0.135407 GTP + 0.200831 L-Aspartate + 0.50987 Glycine + 0.00280616 UDP-N-acetyl-D-glucosamine + 0.285438 L-Lysine + 0.200831 L-Asparagine + 0.0841036 CTP + 0.00280616 Sulfate + 0.246697 L-Arginine + 0.00280616 Putrescine + 0.0472019 L-Tryptophan + 0.154519 L-Phenylalanine + 0.120677 L-Tyrosine + 0.211073 L-Threonine + 0.0761465 L-Cysteine + 0.00280616 5,6,7,8-Tetrahydrofolate + 0.00280616 10-Formyltetrahydrofolate + 0.00280616 5-Methyltetrahydrofolate + 0.00280616 Biotin + 0.375389 L-Leucine + 0.0172389 DATP + 0.0792636 L-Histidine + 0.352233 L-Valine + 0.184355 L-Proline + 0.00280616 Adenosylcobalamin + 0.0148037 DGTP + 0.00280616 Spermidine + 0.0172389 DTTP + 0.241799 L-Isoleucine + 0.0148037 DCTP + 0.00280616 Siroheme + 0.0250106 Undecaprenyl diphosphate + 0.00280616 Zinc + 0.00280616 Potassium + 0.00280616 ACP + 0.00280616 Calcium + 0.00280616 Copper + 0.00280616 Magnesium + 0.0311453 Phosphatidylethanolamine (dioctadecanoyl, n-C18:0) + 0.0311453 Phosphatidylglycerol (dioctadecanoyl, n-C18:0) + 0.00280616 Co2+ + 0.00280616 Ubiquinone-8 + 0.00280616 Menaquinone 8 + 0.00280616 2-Demethylmenaquinone 8 + 0.0250106 PGP + proteinsynth + dnarep + rnatrans + 0.0311453 Cardiolipin (tetraoctadecanoyl, n-C18:0) + 0.0250106 Core oligosaccharide lipid A + 0.00280616 Chloride + 0.00280616 Manganese => 40 H+ + 40 ADP + 39.9972 Phosphate + Biomass: total + 0.484603 Diphosphate + 0.00280616 5,6-Dimethylbenzimidazole + 0.00280616 Cobinamide + 0.00280616 Apoprotein + 0.0250106 PGPm1